Vitamin B12 metabolism in Homo sapiens
Subsystem of recon2 (ImNotaGit/MTA), a genome-scale metabolic model of Homo sapiens. It holds 3 reactions and 1 gene.

1. NADH:cob(III)alamine oxidoreductase, EC 1.16.1.3
   H+ + NADH + 2 Aquacob(III)alamin -> 2 H2O + NAD+ + 2 Cob(II)alamin  (cytosol)
   Evidence: PMID 14633777

2. RE2493, EC 2.1.1.13
   S-Adenosyl-L-methionine + Cob(II)alamin -> 4 H+ + S-Adenosyl-L-homocysteine + Methylcobalamin  (cytosol)
   Evidence: PMID 10377254

3. cob(I)alamin adenosyltransferase, mitochondrial, EC 2.5.1.17
   H+ + ATP + Cob(I)alamin <-> Adenosylcobalamin + triphosphate(5-)  (mitochondrion)
   Genes: MMAA
   Evidence: PMID 12438653, 14633777, 6313022
   Note: JLR (EC 2.5.1.17) IT